Ubiquinone and other terpenoid-quinone biosynthesis in Ralstonia metallidurans (strain CH34 / ATCC 43123 / DSM 2839)
Subsystem of Path2Models BMID000000140463, a genome-scale metabolic model of Ralstonia metallidurans (strain CH34 / ATCC 43123 / DSM 2839). It holds 31 reactions and 46 genes.
The model assigns no subsystems; reactions are grouped by the KEGG pathway of their KEGG reaction, so a group may be only a fragment of its pathway. Arrows are two-way because the pipeline did not curate directions.

1. S-adenosyl-L-methionine:3-(all-trans-octaprenyl)benzene-1,2-diol 2-O-methyltransferase (MNXR3953_i), EC 2.1.1.222, 2.1.1.64
   H(+) + 2-methoxy-6-(all-trans-octaprenyl)phenol + S-adenosyl-L-homocysteine <-> S-adenosyl-L-methionine + 3-(all-trans-octaprenyl)benzene-1,2-diol  (intracellular)
   Genes: Rmet_0711 or Rmet_3848 or MetaCyc_GJ5G_4916_MONOMER

2. R04987 (MNXR15867_i), EC 1.14.13.-
   3-(all-trans-octaprenyl)benzene-1,2-diol + H2O + NADP(+) <-> H(+) + 2-octaprenylphenol + dioxygen + NADPH  (intracellular)
   Genes: Rmet_0374 or MetaCyc_GJ5G_385_MONOMER

3. 3-octaprenyl-4-hydroxybenzoate carboxy-lyase (MNXR3978_i), EC 4.1.1.-
   H(+) + 4-hydroxy-3-octaprenylbenzoate <-> CO(2) + 2-octaprenylphenol  (intracellular)
   Genes: Rmet_2698 or Rmet_3205 or MetaCyc_GJ5G_2879_MONOMER or MetaCyc_GJ5G_3426_MONOMER

4. 4-hydroxy-3-polyprenylbenzoate carboxy-lyase (MNXR59754_i), EC 4.1.1.-
   H(+) + 4-Hydroxy-3-polyprenylbenzoate <-> CO(2) + 2-Polyprenylphenol  (intracellular)
   Genes: Rmet_2698 or Rmet_3205

5. 2-polyprenylphenol,NADPH:oxygen oxidoreductase (6-hydroxylating) (MNXR18370_i)
   H2O + NADP(+) + 2-Polyprenyl-6-hydroxyphenol <-> H(+) + dioxygen + 2-Polyprenylphenol + NADPH  (intracellular)
   Genes: Rmet_0374

6. 4-Hydroxyphenylpyruvate:oxygen oxidoreductase (hydroxylating,decarboxylating) (MNXR120_i), EC 1.13.11.27
   CO(2) + homogentisate <-> 3-(4-hydroxyphenyl)pyruvate + dioxygen  (intracellular)
   Genes: Rmet_4925 or MetaCyc_GJ5G_5406_MONOMER

7. L-tyrosine:2-oxoglutarate aminotransferase (MNXR32524_i), EC 2.6.1.1, 2.6.1.5, 2.6.1.57, 2.6.1.9
   2-oxoglutarate + L-tyrosine zwitterion <-> 3-(4-hydroxyphenyl)pyruvate + L-glutamate  (intracellular)
   Genes: Rmet_0717 or Rmet_3247 or Rmet_1018 or Rmet_4927 or MetaCyc_GJ5G_5408_MONOMER or MetaCyc_GJ5G_1061_MONOMER

8. R08775 (MNXR60918_i), EC 1.14.13.-
   H2O + NADP(+) + 2-Polyprenyl-3-methyl-5-hydroxy-6-methoxy-1,4-benzoquinone <-> H(+) + dioxygen + NADPH + 2-Polyprenyl-3-methyl-6-methoxy-1,4-benzoquinone  (intracellular)
   Genes: Rmet_3138

9. R08774 (MNXR60917_i), EC 2.1.1.201
   S-adenosyl-L-homocysteine + 2-Polyprenyl-3-methyl-6-methoxy-1,4-benzoquinone <-> S-adenosyl-L-methionine + 2-Polyprenyl-6-methoxy-1,4-benzoquinone  (intracellular)
   Genes: Rmet_0371

10. R08773 (MNXR18374_i), EC 1.14.13.-
   H2O + 2-Polyprenyl-6-methoxy-1,4-benzoquinone <-> dioxygen + 2-Polyprenyl-6-methoxyphenol  (intracellular)
   Genes: Rmet_0430

11. S-adenosyl-L-methionine:3-polyprenylcatechol 1-O-methyltransferase (MNXR18371_i), EC 2.1.1.222
   H(+) + S-adenosyl-L-homocysteine + 2-Polyprenyl-6-methoxyphenol <-> S-adenosyl-L-methionine + 2-Polyprenyl-6-hydroxyphenol  (intracellular)
   Genes: Rmet_0711 or Rmet_3848

12. R08781 (MNXR60921_i), EC 2.1.1.114, 2.1.1.64
   S-adenosyl-L-homocysteine + Ubiquinone <-> S-adenosyl-L-methionine + 2-Polyprenyl-3-methyl-5-hydroxy-6-methoxy-1,4-benzoquinone  (intracellular)
   Genes: Rmet_0711 or Rmet_3848

13. R05614 (MNXR59897_i), EC 2.1.1.64
   H(+) + S-adenosyl-L-homocysteine + Ubiquinone-8 <-> S-adenosyl-L-methionine + 5-hydroxy-6-methoxy-3-methyl-2-octaprenyl-1,4-benzoquinone  (intracellular)
   Genes: Rmet_0711 or Rmet_3848

14. R06859 (MNXR60302_i), EC 2.1.1.163
   H(+) + Phylloquinone + S-adenosyl-L-homocysteine <-> S-adenosyl-L-methionine + demethylphylloquinone  (intracellular)
   Genes: Rmet_0371

15. S-adenosyl-L-methione:demethylmenaquinone methyltransferase (MNXR59755_i), EC 2.1.1.163
   H(+) + S-adenosyl-L-homocysteine + Menaquinone <-> S-adenosyl-L-methionine + 2-Demethylmenaquinone  (intracellular)
   Genes: Rmet_0371

16. methyltransferase (MNXR56039_i), EC 2.1.1.163, 2.1.1.201
   H(+) + S-adenosyl-L-homocysteine + 2-Octaprenyl-3-methyl-6-methoxy-1,4-benzoquinone <-> S-adenosyl-L-methionine + 6-methoxy-2-octaprenyl-1,4-benzoquinone  (intracellular)
   Genes: Rmet_0371

17. R04989 (MNXR36135_i), EC 1.14.13.-
   2-methoxy-6-(all-trans-octaprenyl)phenol + dioxygen + NADPH <-> 6-methoxy-2-octaprenyl-1,4-benzoquinone + H2O + NADP(+)  (intracellular)
   Genes: Rmet_0430

18. R04984 (MNXR59753_i), EC 1.14.13.-
   H(+) + H2O + NADP(+) + 2-Hexaprenyl-3-methyl-5-hydroxy-6-methoxy-1,4-benzoquinone <-> H(+) + dioxygen + NADPH + 2-Hexaprenyl-3-methyl-6-methoxy-1,4-benzoquinone  (intracellular)
   Genes: Rmet_3138

19. 2-succinyl-5-enolpyruvyl-6-hydroxy-3-cyclohexene-1-carboxylate synthase (MNXR57284_i), EC 2.2.1.9
   H(+) + 2-oxoglutarate + isochorismate(2-) <-> CO(2) + 2-succinyl-5-enolpyruvyl-6-hydroxy-3-cyclohexene-1-carboxylate  (intracellular)

20. 2-succinyl-6-hydroxy-2,4-cyclohexadiene-1-carboxylate synthase (MNXR57288_i), EC 4.2.99.20
   (1R,6R)-2-(3-carboxylatopropanoyl)-6-hydroxycyclohexa-2,4-diene-1-carboxylate + pyruvate <-> 2-succinyl-5-enolpyruvyl-6-hydroxy-3-cyclohexene-1-carboxylate  (intracellular)

21. 4-Hydroxybenzoyl-CoA hydrolase (MNXR232_i), EC 3.1.2.23
   H2O + 4-hydroxybenzoyl-CoA(4-) <-> H(+) + CoA + 4-hydroxybenzoate  (intracellular)
   Genes: Rmet_2197 or MetaCyc_GJ5G_1930_MONOMER or MetaCyc_GJ5G_2335_MONOMER

22. chorismate pyruvate-lyase (4-hydroxybenzoate-forming) (MNXR1161_i), EC 4.1.3.40
   4-hydroxybenzoate + pyruvate <-> chorismate(2-)  (intracellular)
   Genes: Rmet_3058 or MetaCyc_GJ5G_3263_MONOMER

23. chorismate hydroxymutase (MNXR3070_i), EC 5.4.4.2, 5.4.99.6
   chorismate(2-) <-> isochorismate(2-)  (intracellular)
   Genes: MetaCyc_GJ5G_3397_MONOMER

24. Polyisopentenylpyrolinate:4-hydroxybenzoate nonaprenyltransferase (MNXR59756_i), EC 2.5.1.-, 2.5.1.39
   H(+) + diphosphate(3-) + 4-Hydroxy-3-polyprenylbenzoate <-> 4-hydroxybenzoate + all-trans-Polyprenyl diphosphate  (intracellular)
   Genes: Rmet_2939

25. all-trans-octaprenyl-diphosphate:4-hydroxybenzoate 3-octaprenyltransferase (MNXR55621_i), EC 2.5.1.-, 2.5.1.39
   4-hydroxybenzoate + all-trans-Octaprenyl diphosphate <-> diphosphate(3-) + 4-hydroxy-3-octaprenylbenzoate  (intracellular)
   Genes: Rmet_2939 or MetaCyc_GJ5G_3136_MONOMER

26. O-Succinylbenzoate:CoA ligase (AMP-forming) (MNXR33936_i), EC 6.2.1.26
   diphosphate(3-) + AMP + 4-(2'-carboxyphenyl)-4-oxobutyryl-CoA <-> CoA + 2-succinatobenzoate + ATP  (intracellular)
   Genes: MetaCyc_GJ5G_3882_MONOMER or MetaCyc_GJ5G_4195_MONOMER or MetaCyc_GJ5G_4206_MONOMER or MetaCyc_GJ5G_4707_MONOMER or MetaCyc_GJ5G_5214_MONOMER or MetaCyc_GJ5G_5431_MONOMER or MetaCyc_GJ5G_5626_MONOMER or MetaCyc_GJ5G_5632_MONOMER or MetaCyc_GJ5G_5650_MONOMER or MetaCyc_GJ5G_5943_MONOMER or MetaCyc_GJ5G_6044_MONOMER or MetaCyc_GJ5G_6309_MONOMER or MetaCyc_GJ5G_1802_MONOMER or MetaCyc_GJ5G_1829_MONOMER or MetaCyc_GJ5G_2336_MONOMER or MetaCyc_GJ5G_2685_MONOMER

27. (1R,6R)-6-hydroxy-2-succinylcyclohexa-2,4-diene-1-carboxylate hydrolyase (2-succinylbenzoate-forming) (MNXR4945_i), EC 4.2.1.113
   2-succinatobenzoate + H2O <-> (1R,6R)-2-(3-carboxylatopropanoyl)-6-hydroxycyclohexa-2,4-diene-1-carboxylate  (intracellular)

28. NADH:menaquinone oxidoreductase (MNXR59431_i), EC 1.6.5.2
   H(+) + NADH(2-) + Menaquinone <-> NAD(+) + Menaquinol  (intracellular)
   Genes: Rmet_4021

29. NADH:phylloquinone oxidoreductase (MNXR56398_i), EC 1.6.5.2
   H(+) + NADH(2-) + Phylloquinone <-> phyllohydroquinone + NAD(+)  (intracellular)
   Genes: Rmet_4021

30. 1,4-dihydroxy-2-naphthoyl-CoA hydrolase (MNXR9109_i), EC 3.1.2.28
   H2O + 1,4-dihydroxy-2-naphthoyl-CoA(4-) <-> H(+) + CoA + 1,4-dihydroxy-2-naphthoate  (intracellular)
   Genes: MetaCyc_GJ5G_2860_MONOMER

31. 4-(2-carboxyphenyl)-4-oxobutanoyl-CoA dehydratase (cyclizing) (MNXR32993_i), EC 4.1.3.36
   H2O + 1,4-dihydroxy-2-naphthoyl-CoA(4-) <-> H(+) + 4-(2'-carboxyphenyl)-4-oxobutyryl-CoA  (intracellular)